One subsystem of bin30.fa_assembly.RAST.mdl (vicru93/Community-scale-metabolic-modelling-in-AD), a genome-scale metabolic model of an organism or community that the file does not name: 12 reactions and 10 genes.
The model file names no subsystems; reactions are grouped by the subsystem or pathway that their identifiers have in BiGG, VMH, KEGG or MetaCyc, so a group may be only a fragment of its pathway.

reaction | equation | compartment | EC | gene rule | PMID
CTP: 2-C-Methyl-D-erythritol 4-phosphate cytidylyltransferase | CTP + 2-C-methyl-D-erythritol4-phosphate → PPi + 4--cytidine5-diphospho-2-C-methyl-D-erythritol | cytosol | 2.7.7.60 | bin30.fa_assembly.RAST.CDS.666 and bin30.fa_assembly.RAST.CDS.666_mRNA | -
ATP:4-(Cytidine 5'-diphospho)-2-C-methyl-D-erythritol 2-phosphotransferase | ATP + 4--cytidine5-diphospho-2-C-methyl-D-erythritol → ADP + H+ + 2-phospho-4--cytidine5-diphospho-2-C-methyl-D-erythritol | cytosol | 2.7.1.148 | bin30.fa_assembly.RAST.CDS.73_mRNA and bin30.fa_assembly.RAST.CDS.1068_mRNA and bin30.fa_assembly.RAST.CDS.970_mRNA and bin30.fa_assembly.RAST.CDS.970 and bin30.fa_assembly.RAST.CDS.73 and bin30.fa_assembly.RAST.CDS.1068 | -
2-Phospho-4-(cytidine 5'-diphospho)-2-C-methyl-D-erythritol CMP-lyase (cyclizing) | 2-phospho-4--cytidine5-diphospho-2-C-methyl-D-erythritol ⇌ CMP + 2-C-methyl-D-erythritol2-4-cyclodiphosphate | cytosol | 4.6.1.12 | bin30.fa_assembly.RAST.CDS.810 and bin30.fa_assembly.RAST.CDS.810_mRNA | -
(R)-Mevalonate:NADP+ oxidoreductase (CoA acylating) | 2 NADPH + 2 H+ + HMG-CoA → Mevalonic acid + 2 NADP + CoA | cytosol | 1.1.1.34 | - | -
ATP:(R)-mevalonate 5-phosphotransferase | ATP + Mevalonic acid → 5-phosphomevalonate + ADP + H+ | cytosol | 2.7.1.36 | - | -
ATP:(R)-5-phosphomevalonate phosphotransferase | ATP + H+ + 5-phosphomevalonate → ADP + 5-diphosphomevalonate | cytosol | 2.7.4.2 | - | -
ATP:(R)-5-diphosphomevalonate carboxy-lyase (adding ATP; isopentenyl-diphosphate-forming) | 5-diphosphomevalonate + ATP → ADP + Phosphate + CO2 + Isopentenyldiphosphate | cytosol | 4.1.1.33 | - | -
Isopentenyl-diphosphate delta3-delta2-isomerase | Isopentenyldiphosphate → DMAPP | cytosol | 5.3.3.2 | - | -
Dimethylallyl-diphosphate:isopentenyl-diphosphate | Isopentenyldiphosphate + DMAPP → Geranyldiphosphate + PPi + H+ | cytosol | 2.5.1.1 | - | -
Geranyl-diphosphate:isopentenyl-diphosphate geranyltrans-transferase | Isopentenyldiphosphate + Geranyldiphosphate → PPi + H+ + Farnesyldiphosphate | cytosol | 2.5.1.10 | - | -
(2E,6E)-farnesyl-diphosphate:isopentenyl-diphosphate farnesyltranstransferase (adding 3 isopentenyl units) | 3 Isopentenyldiphosphate + Farnesyldiphosphate → 3 PPi + 3 H+ + all-trans-Hexaprenyl diphosphate | cytosol | 2.5.1.83 | - | -
(2E,6E)-farnesyl-diphosphate:isopentenyl-diphosphate cistransferase (adding 8 isopentenyl units) | 7 Isopentenyldiphosphate + trans,trans,cis-Geranylgeranyl diphosphate → 7 PPi + 7 H+ + Bactoprenyl diphosphate | cytosol | 2.5.1.31 | - | -

Subsystem: Terpenoid backbone biosynthesis